One subsystem of Genome-scale model of Yarrowia lipolytica W29 (yhong075-sketch/iyali26_gem), a genome-scale metabolic model of Yarrowia lipolytica: 3 reactions and 7 genes.

reaction | equation | compartment | EC | gene rule | PMID
Aldehyde dehydrogenase (hydroxy-hexadecanoate) | H2O + NAD + omega-oxo-hexadecanoate => H+_p+1 + NADH + Hexadecanedioate | cytoplasm | - | YALI1_B02194g and YALI1_E18480g and COBRAProtein947 and YALI1_F31215g | -
Hexadecanoate hydroxylase | H+_p+1 + NADPH + oxygen + palmitate => H2O + NADP(+)_C21H28N7O17P3 + omega-hydroxy-hexadecanoate | cytoplasm | 1.6.2.4 | YALI1_F02132g and YALI1_D05474g | -
Fatty alcohol oxidase (hexadecanoate) | oxygen + omega-hydroxy-hexadecanoate => hydrogen peroxide + omega-oxo-hexadecanoate | cytoplasm | 1.1.3.13 | YALI1_B18572g | -

Genes: YALI1_B02194g, YALI1_E18480g, COBRAProtein947, YALI1_F31215g, YALI1_F02132g, YALI1_D05474g, YALI1_B18572g

Subsystem: Dicarboxylic acid biosynthesis (C16DCA)